# Sulfur cycle - Bacillus selenitireducens
KEGG pathway bse01320
Organism: Bacillus selenitireducens (Prokaryotes > Bacteria > Bacilli > Salisediminibacterium)
Genes are placed on KEGG's reference pathway by orthology. The organism may not use every step.
Class: Pathway map

## Reactions
- Hydrogen sulfide => L-Cysteine. O-Acetyl-L-serine + Hydrogen sulfide <=> L-Cysteine + Acetate (R00897, EC 2.5.1.47). Catalysed by cysteine synthase: Bsel_1245.

## Modules complete in this genome
- Cysteine biosynthesis, serine => cysteine (M00021)
